AUG15_reduced_model_CF_ZeLa_P2_Bio148 (LewisLabUCSD/iCHO3K): PURINE METABOLISM
Organism: an organism or community that the file does not name
35 reactions and 29 genes.

- atp c10h12n5o13p3 [cytosol] + amp c10h12n5o7p [peroxisome] ⇌ amp c10h12n5o7p [cytosol] + atp c10h12n5o13p3 [peroxisome]. ATP/AMP transport, peroxisomal, encoded by Slc25a17.
- h2o + amp c10h12n5o7p → phosphate + adenosine in the mitochondrion. Adenosine 5-monophosphate phosphohydrolase (mitochondrial) (EC 3.1.3.5), encoded by Nt5c2 or Nt5c1a or Nt5c3a or Nt5c or Nt5e or Nt5c1b or Nt5m.
- H+ + h2o + adenosine → ammonium + inosine in the cytosol. Adenosine deaminase (EC 3.5.4.4), encoded by Ada.
- phosphate + inosine ⇌ alpha-d-ribose 1-phosphate + hypoxanthine in the cytosol. purine-nucleoside phosphorylase (Inosine) (EC 2.4.2.1, 2.4.2.15), encoded by Pnp.
- phosphate + deoxyinosine ⇌ 2-deoxy-d-ribose 1-phosphate + hypoxanthine in the cytosol. purine-nucleoside phosphorylase (Deoxyinosine) (EC 2.4.2.1, 2.4.2.4), encoded by Pnp.
- phosphate + deoxyadenosine ⇌ adenine + 2-deoxy-d-ribose 1-phosphate in the cytosol. purine-nucleoside phosphorylase (Deoxyadenosine) (EC 2.4.2.1), encoded by Pnp.
- phosphate + deoxyguanosine ⇌ 2-deoxy-d-ribose 1-phosphate + guanine in the cytosol. purine-nucleoside phosphorylase (Deoxyguanosine) (EC 2.4.2.1, 2.4.2.4), encoded by Pnp.
- phosphate + guanosine ⇌ alpha-d-ribose 1-phosphate + guanine in the cytosol. purine-nucleoside phosphorylase (Guanosine) (EC 2.4.2.1, 2.4.2.15), encoded by Pnp.
- h2o + o2 + hypoxanthine → hydrogen peroxide + xanthine in the cytosol. xanthine oxidase (hypoxanthine) (EC 1.17.3.2), encoded by Xdh.
- h2o + NAD+ + xanthine → H+ + NADH + urate c5h4n4o3 in the cytosol. xanthine dehydrogenase (EC 1.17.1.4), encoded by Xdh.
- hydrogen peroxide + urate c5h4n4o3 ⇌ urea ch4n2o + alloxan in the cytosol. RE2888, encoded by Tpo or Prdx6.
- h2o + o2 + xanthine → hydrogen peroxide + urate c5h4n4o3 in the cytosol. xanthine  oxidase (EC 1.17.3.2), encoded by Xdh.
- H+ + h2o + adenosine → ammonium + inosine in the extracellular space. Adenosine deaminase, extracellular (EC 3.5.4.4), encoded by Ada.
- h2o + l-glutamine + 5-phospho-alpha-d-ribose 1-diphosphate → diphosphate + l-glutamate(1-) + 5-phospho-beta-d-ribosylamine in the cytosol. glutamine phosphoribosyldiphosphate amidotransferase (EC 2.4.2.14), encoded by Ppat.
- atp c10h12n5o13p3 + glycine + 5-phospho-beta-d-ribosylamine → H+ + phosphate + adp c10h12n5o10p2 + n1-(5-phospho-d-ribosyl)glycinamide in the cytosol. phosphoribosylglycinamide synthase (EC 6.3.4.13), encoded by Gart.
- 10-formyltetrahydrofolate + n1-(5-phospho-d-ribosyl)glycinamide → H+ + 5,6,7,8-tetrahydrofolate + n2-formyl-n1-(5-phospho-d-ribosyl)glycinamide in the cytosol. phosphoribosylglycinamide formyltransferase (EC 2.1.2.2), encoded by Gart.
- atp c10h12n5o13p3 + h2o + l-glutamine + n2-formyl-n1-(5-phospho-d-ribosyl)glycinamide → H+ + l-glutamate(1-) + phosphate + adp c10h12n5o10p2 + 2-(formamido)-n1-(5-phospho-d-ribosyl)acetamidine in the cytosol. phosphoribosylformylglycinamidine synthase (EC 6.3.5.3), encoded by Pfas.
- atp c10h12n5o13p3 + 2-(formamido)-n1-(5-phospho-d-ribosyl)acetamidine → 2 H+ + phosphate + adp c10h12n5o10p2 + 5-amino-1-(5-phospho-d-ribosyl)imidazole in the cytosol. 2-(Formamido)-N1-(5-phosphoribosyl)acetamidine cyclo-ligase (ADP-forming) Purine metabolism EC:6.3.3.1, encoded by Gart.
- co2 + 5-amino-1-(5-phospho-d-ribosyl)imidazole ⇌ H+ + 5-amino-1-(5-phospho-d-ribosyl)imidazole-4-carboxylate in the cytosol. phosphoribosylaminoimidazole carboxylase (EC 4.1.1.21), encoded by Paics.
- l-aspartate(1-) + atp c10h12n5o13p3 + 5-amino-1-(5-phospho-d-ribosyl)imidazole-4-carboxylate ⇌ H+ + phosphate + adp c10h12n5o10p2 + (s)-2-[5-amino-1-(5-phospho-d-ribosyl)imidazole-4-carboxamido]succinate in the cytosol. phosphoribosylaminoimidazolesuccinocarboxamide synthase, encoded by Paics.
- (s)-2-[5-amino-1-(5-phospho-d-ribosyl)imidazole-4-carboxamido]succinate → fumarate + 5-amino-1-(5-phospho-d-ribosyl)imidazole-4-carboxamide in the cytosol. adenylosuccinate lyase, encoded by Adsl.
- 5-amino-1-(5-phospho-d-ribosyl)imidazole-4-carboxamide + 10-formyltetrahydrofolate ⇌ 5,6,7,8-tetrahydrofolate + 5-formamido-1-(5-phospho-d-ribosyl)imidazole-4-carboxamide in the cytosol. phosphoribosylaminoimidazolecarboxamide formyltransferase (EC 2.1.2.3), encoded by Atic.
- 5-formamido-1-(5-phospho-d-ribosyl)imidazole-4-carboxamide → h2o + imp c10h11n4o8p in the cytosol. IMP cyclohydrolase (EC 2.1.2.3, 3.5.4.10), encoded by Atic.
- h2o + imp c10h11n4o8p → phosphate + inosine in the cytosol. 5'-nucleotidase (IMP) (EC 3.1.3.5, 3.1.3.99), encoded by Nt5c2 or Nt5c1b or Nt5c1a or Nt5c3a or Nt5e.
- h2o + damp(2-) → phosphate + 2-deoxyadenosine in the lysosome. 5'-nucleotidase (dAMP), lysosome (EC 3.1.3.5, 3.1.3.89), encoded by Acp2 or Acp3 or Acp6 or Acp5.
- h2o + amp c10h12n5o7p → phosphate + adenosine in the lysosome. 5'-nucleotidase (AMP), lysosome (EC 3.1.3.5), encoded by Acp2 or Acp3 or Acp6 or Acp5.
- h2o + DGMP → phosphate + deoxyguanosine in the lysosome. 5'-nucleotidase (dGMP), lysosomal (EC 3.1.3.5, 3.1.3.89), encoded by Acp2 or Acp3 or Acp6 or Acp5.
- h2o + gmp c10h12n5o8p → phosphate + guanosine in the lysosome. 5'-nucleotidase (GMP), lysosome (EC 3.1.3.5), encoded by Acp2 or Acp3 or Acp6 or Acp5.
- h2o + diphosphate → H+ + 2 phosphate in the peroxisome. Pyrophosphate phosphohydrolase EC:3.6.1.1, encoded by Ppa1 or Lhpp or LOC100756805.
- diphosphate + amp c10h12n5o7p ⇌ adenine + 5-phospho-alpha-d-ribose 1-diphosphate in the extracellular space. AMP:pyrophosphate phosphoribosyltransferase Purine metabolism EC:2.4.2.7 (EC 2.4.2.8), encoded by Hprt1 and Aprt.
- h2o + gtp c10h12n5o14p3 → H+ + diphosphate + gmp c10h12n5o8p in the cytosol. Guanosine 5-triphosphate pyrophosphohydrolase Purine metabolism EC:3.6.1.19, encoded by Itpa.
- h2o + o2 + hypoxanthine → hydrogen peroxide + xanthine in the peroxisome. xanthine oxidase (EC 1.17.3.2), encoded by Xdh.
- h2o + NAD+ + xanthine → H+ + NADH + urate c5h4n4o3 in the peroxisome. xanthine dehydrogenase, peroxisomal (EC 1.17.1.4), encoded by Xdh.
- h2o + o2 + xanthine → hydrogen peroxide + urate c5h4n4o3 in the peroxisome. xanthine oxidase,peroxisomal (EC 1.17.3.2), encoded by Xdh.
- atp c10h12n5o13p3 [cytosol] + ADP [lysosome] → adp c10h12n5o10p2 [cytosol] + ATP [lysosome]. Postulated Transport Reaction, no gene assigned.